LOS core oligosaccharide biosynthesis in Campylobacter jejuni subsp. jejuni NCTC 11168 = ATCC 700819
Subsystem of Campylobacter_jejuni_subsp._jejuni_NCTC_11168_SEED_model (yw595/SEED), a genome-scale metabolic model of Campylobacter jejuni subsp. jejuni NCTC 11168 = ATCC 700819. It holds 6 reactions and 6 genes.

1. UDP-D-galactopyranose furanomutase (rxn00358), EC 5.4.99.9
   UDP-galactose <-> UDP-D-galacto-1,4-furanose  (cytosol)
   Genes: peg.1358

2. sedoheptulose 7-phosphate isomerase (rxn03917), EC 5.-.-.-
   Sedoheptulose7-phosphate <-> D-Glycero-D-manno-heptose7-phosphate  (cytosol)
   Genes: (peg.1074) or (peg.1343)

3. D-glycero-D-manno-heptose 7-phosphate kinase (rxn03918), EC 2.7.-.-
   ATP + D-Glycero-D-manno-heptose7-phosphate <-> ADP + D-Glycero-D-manno-heptose1-7-bisphosphate  (cytosol)
   Genes: peg.1075

4. D-glycero-D-manno-heptose 1,7-bisphosphate phosphatase (rxn03919), EC 3.1.-.-
   H2O + D-Glycero-D-manno-heptose1-7-bisphosphate -> Phosphate + H+ + D-Glycero-D-manno-heptose1-phosphate  (cytosol)
   Genes: peg.1653

5. D-glycero-D-manno-hepose 1-phosphate adenyltransferase (rxn03916), EC 2.7.-.-
   ATP + D-Glycero-D-manno-heptose1-phosphate <-> PPi + ADP-D-glycero-D-manno-heptose  (cytosol)
   Genes: peg.1075

6. ADP-D-glycero-D-manno-heptose 6-epimerase (rxn03511), EC 5.1.3.20
   ADP-D-glycero-D-manno-heptose <-> ADP-L-glycero-D-manno-heptose  (cytosol)
   Genes: peg.1076